# Cardiolipin Biosynthesis CL(22:5(7Z,10Z,13Z,16Z,19Z)/16:0/18:0/18:0) (SMP0234045)

Organism: Homo sapiens
Category: Metabolite Pathway / Metabolic

## Description
Cardiolipin (CL) is an important component of the inner mitochondrial membrane where it constitutes about 20% of the total lipid composition. It is essential for the optimal function of numerous enzymes that are involved in mitochondrial energy metabolism (Wikipedia). Cardiolipin biosynthesis occurs mainly in the mitochondria, but there also exists an alternative synthesis route for CDP-diacylglycerol that takes place in the endoplasmic reticulum. This second route may supplement this pathway. All membrane-localized enzymes are coloured dark green in the image. First, dihydroxyacetone phosphate (or glycerone phosphate) from glycolysis is used by the cytosolic enzyme glycerol-3-phosphate dehydrogenase [NAD(+)] to synthesize sn-glycerol 3-phosphate. Second, the mitochondrial outer membrane enzyme glycerol-3-phosphate acyltransferase esterifies an acyl-group to the sn-1 position of sn-glycerol 3-phosphate to form 1-acyl-sn-glycerol 3-phosphate (lysophosphatidic acid or LPA). Third, the enzyme 1-acyl-sn-glycerol-3-phosphate acyltransferase converts LPA into phosphatidic acid (PA or 1,2-diacyl-sn-glycerol 3-phosphate) by esterifying an acyl-group to the sn-2 position of the glycerol backbone. PA is then transferred to the inner mitochondrial membrane to continue cardiolipin synthesis. Fourth, magnesium-dependent phosphatidate cytidylyltransferase catalyzes the conversion of PA into CDP-diacylglycerol. Fifth, CDP-diacylglycerol--glycerol-3-phosphate 3-phosphatidyltransferase synthesizes phosphatidylglycerophosphate (PGP). Sixth, phosphatidylglycerophosphatase and protein-tyrosine phosphatase dephosphorylates PGP to form phosphatidylglycerol (PG). Last, cardiolipin synthase catalyzes the synthesis of cardiolipin by transferring a phosphatidyl group from a second CDP-diacylglycerol to PG. It requires a divalent metal cation cofactor.

## Proteins
Glycerol-3-phosphate dehydrogenase [NAD(+)], cytoplasmic (GPD1, P21695); 1-Acyl-sn-glycerol-3-phosphate acyltransferase epsilon (AGPAT5, Q9NUQ2); Phosphatidate cytidylyltransferase 2 (CDS2, O95674); CDP-diacylglycerol--glycerol-3-phosphate 3-phosphatidyltransferase, mitochondrial (PGS1, Q32NB8); Phosphatidylglycerophosphatase and protein-tyrosine phosphatase 1 (PTPMT1, Q8WUK0); Cardiolipin synthase (CRLS1, Q9UJA2); Glycerol-3-phosphate acyltransferase

## Genes in the diagram
GPAM

## Metabolites
CDP-DG(18:0/18:0); CDP-DG(22:5(7Z,10Z,13Z,16Z,19Z)/16:0); Clupanodonoyl-CoA; Coenzyme A; Cytidine monophosphate; Cytidine triphosphate; Dihydroxyacetone phosphate; Glycerol 3-phosphate; Hydrogen Ion; LysoPA(22:5(7Z,10Z,13Z,16Z,19Z)/0:0); NAD; NADH; PA(22:5(7Z,10Z,13Z,16Z,19Z)/16:0); PG(16:0/16:0); PGP(22:5(7Z,10Z,13Z,16Z,19Z)/16:0); Phosphate; Pyrophosphate; Water

## Reactions among these elements
1. Cytidine triphosphate + PA(22:5(7Z,10Z,13Z,16Z,19Z)/16:0) => Pyrophosphate + CDP-DG(22:5(7Z,10Z,13Z,16Z,19Z)/16:0); catalysed by Phosphatidate cytidylyltransferase 2 (CDS2)
2. Dihydroxyacetone phosphate + NADH => Glycerol 3-phosphate + NAD; catalysed by Glycerol-3-phosphate dehydrogenase [NAD(+)], cytoplasmic (GPD1)
3. CDP-DG(22:5(7Z,10Z,13Z,16Z,19Z)/16:0) + Glycerol 3-phosphate => PGP(22:5(7Z,10Z,13Z,16Z,19Z)/16:0) + Cytidine monophosphate; catalysed by CDP-diacylglycerol--glycerol-3-phosphate 3-phosphatidyltransferase, mitochondrial (PGS1)
4. Clupanodonoyl-CoA + Glycerol 3-phosphate => Coenzyme A + LysoPA(22:5(7Z,10Z,13Z,16Z,19Z)/0:0); catalysed by Glycerol-3-phosphate acyltransferase (GPAM)

## References
PMID 16678169, PMID 21173190, PMID 22409430, PMID 16460752, PMID 24549054, PMID 7772607, PMID 14702039, PMID 17974005